CoA synthesis in Streptococcus mutans TCI 152
Subsystem of AGORA2 Streptococcus mutans TCI 152, a genome-scale metabolic model of Streptococcus mutans TCI 152, version 2.01. It holds 11 reactions and 12 genes.

1. acyl-carrier protein synthase (ACPS1), EC 2.7.8.7
   apoprotein + CoA -> acyl carrier protein + H+ + adenosine 3,5-bismonophosphate(4-)  (cytosol)
   Genes: K7K_RS0107945

2. Pantothenate Kinase (PNTK), EC 2.7.1.33
   ATP + (R)-Pantothenate -> D-4-Phosphopantothenate + ADP + H+  (cytosol)
   Genes: K7K_RS0104965 or K7K_RS0104965

3. Phosphopantothenate-Cysteine Ligase (PPNCL3), EC 6.3.2.-, 6.3.2.5
   D-4-Phosphopantothenate + ATP + L-cysteine -> N-((R)-4-Phosphopantothenoyl)-L-cysteine + AMP + H+ + Diphosphate  (cytosol)
   Genes: K7K_RS0104720

4. Phosphopantothenoylcysteine Decarboxylase (PPCDC), EC 4.1.1.36
   N-((R)-4-Phosphopantothenoyl)-L-cysteine + H+ -> CO2 + Pantetheine 4-phosphate  (cytosol)
   Genes: K7K_RS0104720 and (coaC or K7K_RS0104725)

5. Phosphopantetheine Adenylyltransferase (Ec 2.7.7.3) (PTPAT)
   ATP + H+ + Pantetheine 4-phosphate -> Dephospho-CoA + Diphosphate  (cytosol)
   Genes: K7K_RS0102245

6. Dephospho Coenzyme A Kinase (DPCOAK), EC 2.7.1.24
   ATP + Dephospho-CoA -> ADP + CoA + H+  (cytosol)
   Genes: WP_002311739.1 or K7K_RS0107020

7. ATP:Pantothenate 4-Phosphotransferase (r0578), EC 2.7.1.33
   ATP + pantetheine <-> ADP + H+ + Pantetheine 4-phosphate  (cytosol)
   Genes: K7K_RS0104965

8. (R)-4-Phosphopantothenate:L-Cysteine Ligase Ec:6.3.2.5 (r0671)
   D-4-Phosphopantothenate + CTP + L-cysteine -> N-((R)-4-Phosphopantothenoyl)-L-cysteine + CMP + H+ + Diphosphate  (cytosol)
   Genes: K7K_RS0104720

9. 2 dehydropantoate formaldehyde lyase 3 methyl 2 oxobutanoate forming (2DHPL)
   2-Dehydropantoate <-> 3-methyl-2-oxobutanoate + formaldehyde  (cytosol)
   Genes: K7K_RS0100205

10. 3-methyl-2-oxobutanoate hydroxymethyltransferase (MOHMT), EC 2.1.2.11
   3-methyl-2-oxobutanoate + H2O + 5,10-Methylenetetrahydrofolate -> 2-Dehydropantoate + 5,6,7,8-Tetrahydrofolate  (cytosol)
   Genes: K7K_RS0100205

11. 2 dehydropantoate 2 reductase (DPRr), EC 1.1.1.169
   2-Dehydropantoate + H+ + NADPH <-> NADP+ + (R)-Pantoate  (cytosol)
   Genes: (K7K_RS0100910 or ilvC) or WP_019805027.1 or WP_019805027.1